AC (cumbof/muODE): NAD phosphorylation and transhydrogenation
Organism: an organism or community that the file does not name
6 reactions and 1 gene.

1. ATP:NAD+ 2'-phosphotransferase (rxn00077_c0), EC 2.7.1.23
   ATP + NAD -> H+ + ADP + NADP  (cytosol)
   Genes: CP102254_1_1553

2. NAD kinase (GTP) (rxn10056_c0), EC 2.7.1.23
   NAD + GTP -> H+ + NADP + GDP  (cytosol)
   Genes: CP102254_1_1553

3. NAD kinase (dATP) (rxn10057_c0), EC 2.7.1.23
   NAD + dATP -> H+ + NADP + dADP  (cytosol)
   Genes: CP102254_1_1553

4. NAD kinase (dGTP) (rxn10058_c0), EC 2.7.1.23
   NAD + dGTP -> H+ + NADP + dGDP  (cytosol)
   Genes: CP102254_1_1553

5. NAD kinase (dCTP) (rxn10059_c0), EC 2.7.1.23
   NAD + dCTP -> H+ + NADP + dCDP  (cytosol)
   Genes: CP102254_1_1553

6. NAD kinase (dTTP) (rxn10060_c0), EC 2.7.1.23
   NAD + TTP -> H+ + NADP + dTDP  (cytosol)
   Genes: CP102254_1_1553